Steroid degradation - Streptomyces sp. ID38640
KEGG pathway stid00984
Organism: Streptomyces sp. ID38640 (Prokaryotes > Bacteria > Actinomycetota > Streptomyces)
Projected from a reference pathway through KEGG orthologs, so not all of it need apply to this organism.
Only part of this genome's gene assignments is listed here.
Class: Metabolism > Xenobiotics biodegradation and metabolism

Reactions:
  3-[(3aS,4S,7aS)-7a-Methyl-1,5-dioxo-octahydro-1H-inden-4-yl]propanoyl-CoA <=> 3-[(3aS,4S,5R,7aS)-5-Hydroxy-7a-methyl-1-oxooctahydro-1H-inden-4-yl]propanoyl-CoA (R13475, EC 1.1.-.-). Catalysed by hydroxylacyl dehydrogenase: G7Z12_34370.
  (3aS,4S,5R,7aS)-5-Hydroxy-7a-methyl-1-oxooctahydro-1H-indene-4-carboxyl-CoA <=> (7aS)-7a-Methyl-1,5-dioxo-2,3,5,6,7,7a-hexahydro-1H-indene-4-carboxyl-CoA (R13480). Catalysed by hydroxylacyl dehydrogenase: G7Z12_34370.
  (3R)-2-(2-carboxyethyl)-3-methyl-6-oxocyclohex-1-ene-1-carboxyl-CoA => 9-Carboxy-6-methyl-3,7-dioxononanoyl-CoA. (3R)-2-(2-carboxyethyl)-3-methyl-6-oxocyclohex-1-ene-1-carboxyl-CoA + H2O <=> 9-Carboxy-6-methyl-3,7-dioxononanoyl-CoA (R13482, EC 4.1.-.-). Catalysed by COCHEA-CoA hydrolase alpha subunit: G7Z12_34390.
  7-Carboxy-4-methyl-5-oxoheptanoyl-CoA => (2E)-7-Carboxy-4-methyl-5-oxohept-2-enoyl-CoA. 7-Carboxy-4-methyl-5-oxoheptanoyl-CoA + Acceptor <=> (2E)-7-Carboxy-4-methyl-5-oxohept-2-enoyl-CoA + Reduced acceptor (R13484, EC 1.3.99.-). Catalysed by acyl-CoA dehydrogenase: G7Z12_34360.
